One subsystem of Path2Models BMID000000140394, a genome-scale metabolic model of Heliobacterium modesticaldum (strain ATCC 51547 / Ice1): 20 reactions and 16 genes.
The model assigns no subsystems; reactions are grouped by the KEGG pathway of their KEGG reaction, so a group may be only a fragment of its pathway. Arrows are two-way because the pipeline did not curate directions.

1. 7,8-dihydropteroate:L-glutamate ligase (ADP-forming), EC 6.3.2.12, 6.3.2.17
   H(+) + dihydrofolate(2-) + ADP + phosphate ⇌ ATP + L-glutamate + 7,8-dihydropteroate  (intracellular)
   Genes: HM1_2748 or MetaCyc_GI46_2763_MONOMER

2. 2-amino-4-hydroxy-6-hydroxymethyl-7,8-dihydropteridine-diphosphate:4-aminobenzoate 2-amino-4-hydroxydihydropteridine-6-methenyltransferase, EC 2.5.1.15
   2-Amino-4-hydroxy-6-hydroxymethyl-7,8-dihydropteridine diphosphate + 4-aminobenzoate ⇌ diphosphate(3-) + 7,8-dihydropteroate  (intracellular)
   Genes: HM1_0670 or MetaCyc_GI46_1299_MONOMER

3. 2-amino-4-hydroxy-6-hydroxymethyl-7,8-dihydropteridine:4-aminobenzoate 2-amino-4-hydroxydihydropteridine-6-methenyltransferase, EC 2.5.1.15
   H2O + 7,8-dihydropteroate ⇌ 4-aminobenzoate + 2-amino-6-(hydroxymethyl)-7,8-dihydropteridin-4-ol  (intracellular)
   Genes: HM1_0670

4. ATP:2-amino-4-hydroxy-6-hydroxymethyl-7,8-dihydropteridine 6'-pyrophosphotransferase, EC 2.7.6.3
   H(+) + 2-Amino-4-hydroxy-6-hydroxymethyl-7,8-dihydropteridine diphosphate + AMP ⇌ ATP + 2-amino-6-(hydroxymethyl)-7,8-dihydropteridin-4-ol  (intracellular)
   Genes: HM1_0669

5. 2-amino-4-hydroxy-6-(D-erythro-1,2,3-trihydroxypropyl)-7,8-dihydropteridine glycolaldehyde-lyase, EC 4.1.2.25
   7,8-dihydroneopterin ⇌ glycolaldehyde + 2-amino-6-(hydroxymethyl)-7,8-dihydropteridin-4-ol  (intracellular)
   Genes: HM1_0669

6. 4-amino-4-deoxychorismate pyruvate-lyase, EC 4.1.3.38
   H(+) + pyruvate + 4-aminobenzoate ⇌ 4-amino-4-deoxychorismate(1-)  (intracellular)
   Genes: MetaCyc_GI46_1503_MONOMER

7. chorismate:L-glutamine aminotransferase, EC 2.6.1.85
   chorismate(2-) + L-glutamine zwitterion ⇌ 4-amino-4-deoxychorismate(1-) + L-glutamate  (intracellular)
   Genes: MetaCyc_GI46_1115_MONOMER or MetaCyc_GI46_1702_MONOMER

8. Tetrahydrofolyl-[Glu](n):L-glutamate gamma-ligase (ADP-forming), EC 6.3.2.17
   Tetrahydrofolyl-[Glu](n) + ATP + L-glutamate ⇌ Tetrahydrofolyl-[Glu](n) + ADP + phosphate  (intracellular)
   Genes: HM1_2748

9. Tetrahydrofolate:L-glutamate gamma-ligase (ADP-forming), EC 6.3.2.17
   ATP + (6S)-5,6,7,8-tetrahydrofolate + L-glutamate ⇌ a tetrahydrofolate-glutamate + ADP + phosphate  (intracellular)
   Genes: HM1_2748

10. GTP 8,9-lyase (cyclic pyranopterin monophosphate-forming), EC 4.1.99.18
   H2O + GTP ⇌ diphosphate(3-) + cyclic pyranopterin monophosphate hydrate  (intracellular)
   Genes: HM1_0063 or HM1_0064

11. GTP 8,9-hydrolase, EC 3.5.4.16
   H(+) + H2O + GTP ⇌ Formamidopyrimidine nucleoside triphosphate  (intracellular)
   Genes: HM1_2556

12. formamidopyrimidine nucleoside triphosphate amidohydrolase, EC 3.5.4.16
   H2O + Formamidopyrimidine nucleoside triphosphate ⇌ 2 H(+) + formate + triaminopyrimidine triphosphate  (intracellular)
   Genes: HM1_2556

13. 2,5-Diaminopyrimidine nucleoside triphosphate mutase, EC 3.5.4.16
   H(+) + triaminopyrimidine triphosphate ⇌ 2,5-Diamino-6-(5'-triphosphoryl-3',4'-trihydroxy-2'-oxopentyl)- amino-4-oxopyrimidine  (intracellular)
   Genes: HM1_2556

14. 2-Amino-4-hydroxy-6-(erythro-1,2,3-trihydroxypropyl) dihydropteridine triphosphate hydrolase, EC 3.5.4.16
   H(+) + H2O + 7,8-dihydroneopterin 3'-triphosphate(4-) ⇌ 2,5-Diamino-6-(5'-triphosphoryl-3',4'-trihydroxy-2'-oxopentyl)- amino-4-oxopyrimidine  (intracellular)
   Genes: HM1_2556

15. 7-carboxy-7-carbaguanine:ammonia ligase (ADP-forming), EC 6.3.4.20
   H(+) + H2O + 7-cyano-7-deazaguanine + ADP + phosphate ⇌ NH4(+) + ATP + 7-carboxy-7-deazaguanine  (intracellular)
   Genes: HM1_0505

16. 7-aminomethyl-7-carbaguanine:NADP+ oxidoreductase, EC 1.7.1.13
   3 H(+) + 7-cyano-7-deazaguanine + 2 NADPH ⇌ 7-ammoniomethyl-7-deazaguanine + 2 NADP(+)  (intracellular)

17. 5,6,7,8-tetrahydrofolate:NADP+ oxidoreductase, EC 1.5.1.3
   H(+) + dihydrofolate(2-) + NADPH ⇌ NADP(+) + (6S)-5,6,7,8-tetrahydrofolate  (intracellular)
   Genes: MetaCyc_GI46_1880_MONOMER

18. 2-Amino-4-hydroxy-6-(erythro-1,2,3-trihydroxypropyl) dihydropteridine triphosphate phosphohydrolase (alkaline optimum), EC 3.1.3.1
   3 H2O + 7,8-dihydroneopterin 3'-triphosphate(4-) ⇌ 2 H(+) + 3 phosphate + 7,8-dihydroneopterin  (intracellular)
   Genes: HM1_2777

19. 2-amino-4-hydroxy-6-(erythro-1,2,3-trihydroxypropyl) dihydropteridine triphosphate lyase, EC 4.2.3.12
   H(+) + triphosphate(4-) + 6-pyruvoyl-5,6,7,8-tetrahydropterin ⇌ H(+) + 7,8-dihydroneopterin 3'-triphosphate(4-)  (intracellular)
   Genes: HM1_0437 or MetaCyc_GI46_346_MONOMER

20. 7,8-dihydroneopterin 3'-triphosphate acetaldehyde-lyase (6-carboxy-5,6,7,8-tetrahydropterin and triphosphate-forming), EC 4.1.2.50
   H(+) + H2O + 7,8-dihydroneopterin 3'-triphosphate(4-) ⇌ 2 H(+) + 6-carboxy-5,6,7,8-tetrahydropterin + triphosphate(4-) + acetaldehyde  (intracellular)
   Genes: HM1_0437

Subsystem: Folate biosynthesis